One subsystem of AGORA2 Salmonella enterica subsp enterica serovar Agona str 55 U 08, a genome-scale metabolic model of Salmonella enterica subsp enterica serovar Agona str 55 U 08, version 2.01: 38 reactions and 40 genes.

reaction | equation | compartment | EC | gene rule | PMID
R07384 | CMP + 2 H+ + Plasmenylethanolamine <=> 1-Alkenyl-2-acylglycerol + CDP-ethanolamine(1-) | cytosol | - | SA55_RS20515 or WP_000964138.1 | -
Ethanolamine ammonia-lyase | Ethanolamine => Acetaldehyde + Ammonium | cytosol | 4.3.1.7 | (SA55_RS15070 or WP_000769990.1) or (WP_000372344.1 or SA55_RS15065) or (WP_000423763.1 or SA55_RS21640) | -
Ethanolamine phosphorylase | Ethanolamine + phosphate => (2-Aminoethyl)phosphonate + Hydrogen peroxide | cytosol | 4.99.1.- | SA55_RS22285 or SA55_RS22460 | -
glucosamine-1-phosphate N-acetyltransferase | Acetyl-CoA + D-Glucosamine 1-phosphate => N-Acetyl-D-glucosamine 1-phosphate + CoA + H+ | cytosol | 2.3.1.157 | 1265663.3.4111_5_4.peg | -
glutamine synthetase (uaaAgld) | ATP + Ammonium + Undecaprenyl-diphospho-N-acetylmuramoyl-(N-acetylglucosamine)-L-alanyl-D-glutamyl-L-lysyl-D-alanyl-D-alanine => ADP + H+ + phosphate + Undecaprenyl-diphospho-N-acetylmuramoyl-(N-acetylglucosamine)-L-alanyl-D-glutaminyl-L-lysyl-D-alanyl-D-alanine | cytosol | 6.3.1.2 | SA55_RS23575 | -
Hexadecanoyl(palmitoyl)-glycerol-3-phosphate O-acyltransferase | Glycerol 3-phosphate + fa6coa,Iso-C16:0 CoA Isohexadecanoyl-CoA <=> 1-hexadecanoyl-sn-glycerol 3-phosphate + CoA | cytosol | - | (SA55_RS19845 or WP_001272784.1) or (SA55_RS21840 and SA55_RS25980) | -
phosphoglucosamine mutase | D-Glucosamine 1-phosphate <=> D-Glucosamine 6-phosphate | cytosol | 5.4.2.10 | 1265663.3.2812_3.peg | -
Stearoyl-glycerol-3-phosphate O-acyltransferase | Glycerol 3-phosphate + Stearoyl-CoA (n-C18:0CoA) => 1-octadecanoyl-sn-glycerol 3-phosphate + CoA | cytosol | - | (SA55_RS19845 or WP_001272784.1) or (SA55_RS21840 and SA55_RS25980) | -
Tetradecanoyl-CoA(myristoyl)-glycerol-3-phosphate O-acyltransferase | Glycerol 3-phosphate + Tetradecanoyl-CoA (n-C14:0CoA) <=> 1-tetradecanoyl-sn-glycerol 3-phosphate + CoA | cytosol | - | (SA55_RS19845 or WP_001272784.1) or (SA55_RS21840 and SA55_RS25980) | -
dTDP-4-amino-4,6-dideoxy-D-glucose transaminase | dTDP-4-dehydro-6-deoxy-alpha-D-glucose(2-) + L-glutamate => 2-Oxoglutarate + dTDP-4-amino-4,6-dideoxy-D-galactose | cytosol | 2.6.1.59 | SA55_RS24855 | -
dTDP-4-amino-4,6-dideoxy-D-glucose acetyltransferase | Acetyl-CoA + dTDP-4-amino-4,6-dideoxy-D-galactose => CoA + dTDP-4-acetamido-4,6-dideoxy-D-galactose + H+ | cytosol | 2.3.1.210 | SA55_RS24860 | -
DTDP-4-Dehydrorhamnose 3, 5-Epimerase | dTDP-4-dehydro-6-deoxy-alpha-D-glucose(2-) => dTDP-4-dehydro-6-deoxy-L-mannose(2-) | cytosol | 5.1.3.13 | WP_001747576.1 or SA55_RS22805 | -
myristoyl-lipoteichoic acid synthesis (n=24), linked, N-acetylglucosamine substituted | Myristoyllipoteichoic acid (n=24), linked, unsubstituted + 24 UDP-N-acetyl-alpha-D-glucosamine(2-) <=> 24 H+ + Myristoyllipoteichoic acid (n=24), linked, N-acetyl-D-glucosamine + 24 UDP | cytosol | 2.7.8.- | SA55_RS24890 | -
palmitoyl-lipoteichoic acid synthesis (n=24), linked, N-acetylglucosamine substituted | Palmitoyllipoteichoic acid (n=24), linked, unsubstituted + 24 UDP-N-acetyl-alpha-D-glucosamine(2-) <=> 24 H+ + Palmitoyllipoteichoic acid (n=24), linked, N-acetyl-D-glucosamine + 24 UDP | cytosol | 2.7.8.- | SA55_RS24890 | -
stearoyl-lipoteichoic acid synthesis (n=24), linked, N-acetylglucosamine substituted | Stearoyllipoteichoic acid (n=24), linked, unsubstituted + 24 UDP-N-acetyl-alpha-D-glucosamine(2-) <=> 24 H+ + Stearoyllipoteichoic acid (n=24), linked, N-acetyl-D-glucosamine + 24 UDP | cytosol | 2.7.8.- | SA55_RS24890 | -
anteisopentadecanoyl-lipoteichoic acid synthesis (n=24), linked, N-acetylglucosamine substituted | Anteisopentadecanoyllipoteichoic acid (n=24), linked, unsubstituted + 24 UDP-N-acetyl-alpha-D-glucosamine(2-) <=> Anteisopentadecanoyllipoteichoic acid (n=24), linked, N-acetyl-D-glucosamine + 24 H+ + 24 UDP | cytosol | 2.7.8.- | SA55_RS24890 | -
anteisoheptadecanoyl-lipoteichoic acid synthesis (n=24), linked, N-acetylglucosamine substituted | Anteisoheptadecanoyllipoteichoic acid (n=24), linked, unsubstituted + 24 UDP-N-acetyl-alpha-D-glucosamine(2-) <=> Anteisoheptadecanoyllipoteichoic acid (n=24), linked, N-acetyl-D-glucosamine + 24 H+ + 24 UDP | cytosol | 2.7.8.- | SA55_RS24890 | -
isotetradecanoyl-lipoteichoic acid synthesis (n=24), linked, N-acetylglucosamine substituted | Isotetradecanoyllipoteichoic acid (n=24), linked, unsubstituted + 24 UDP-N-acetyl-alpha-D-glucosamine(2-) <=> 24 H+ + Isotetradecanoyllipoteichoic acid (n=24), linked, N-acetyl-D-glucosamine + 24 UDP | cytosol | 2.7.8.- | SA55_RS24890 | -
isopentadecanoyl-lipoteichoic acid synthesis (n=24), linked, N-acetylglucosamine substituted | Isopentadecanoyllipoteichoic acid (n=24), linked, unsubstituted + 24 UDP-N-acetyl-alpha-D-glucosamine(2-) <=> 24 H+ + Isopentadecanoyllipoteichoic acid (n=24), linked, N-acetyl-D-glucosamine + 24 UDP | cytosol | 2.7.8.- | SA55_RS24890 | -
isohexadecanoyl-lipoteichoic acid synthesis (n=24), linked, N-acetylglucosamine substituted | Isohexadecanoyllipoteichoic acid (n=24), linked, unsubstituted + 24 UDP-N-acetyl-alpha-D-glucosamine(2-) <=> 24 H+ + Isohexadecanoyllipoteichoic acid (n=24), linked, N-acetyl-D-glucosamine + 24 UDP | cytosol | 2.7.8.- | SA55_RS24890 | -
isoheptadecanoyl-lipoteichoic acid synthesis (n=24), linked, N-acetylglucosamine substituted | Isoheptadecanoyllipoteichoic acid (n=24), linked, unsubstituted + 24 UDP-N-acetyl-alpha-D-glucosamine(2-) <=> 24 H+ + Isoheptadecanoyllipoteichoic acid (n=24), linked, N-acetyl-D-glucosamine + 24 UDP | cytosol | 2.7.8.- | SA55_RS24890 | -
UDP-N-acetylenolpyruvoylglucosamine reductase | H+ + NADPH + UDP-N-acetyl-3-O-(1-carboxyvinyl)-D-glucosamine => NADP+ + UDP-N-acetylmuramate | cytosol | 1.1.1.158 | SA55_RS22300 or WP_000149799.1 | -
UDP-N-acetylmuramoyl-L-alanine synthetase | L-alanine + ATP + UDP-N-acetylmuramate => ADP + H+ + phosphate + UDP-N-acetylmuramoyl-L-alanine | cytosol | 6.3.2.8 | SA55_RS20495 or (WP_000919206.1 or WP_000167226.1) | -
UDP-N-acetylmuramoyl-L-alanyl-D-glutamate synthetase | ATP + D-Glutamate + UDP-N-acetylmuramoyl-L-alanine => ADP + H+ + phosphate + UDP-N-acetylmuramoyl-L-alanyl-D-glutamate | cytosol | 6.3.2.9 | SA55_RS20510 | -
UDP-N-acetylmuramoyl-L-alanyl-D-glutamate:L-lysine ligase | ATP + L-lysine + UDP-N-acetylmuramoyl-L-alanyl-D-glutamate <=> ADP + H+ + phosphate + UDP-N-acetylmuramoyl-L-alanyl-alpha-D-glutamyl-L-lysine | cytosol | - | WP_006493293.1 or SA55_RS10935 | -
UDP-N-acetylmuramoyl-L-alanyl-D-glutamyl-meso-2,6-diaminopimelate synthetase | meso-2,6-Diaminoheptanedioate + ATP + UDP-N-acetylmuramoyl-L-alanyl-D-glutamate => ADP + H+ + phosphate + UDP-N-acetylmuramoyl-L-alanyl-D-gamma-glutamyl-meso-2,6-diaminopimelate | cytosol | 6.3.2.13 | SA55_RS20525 | -
UDP-N-acetylmuramoyl-L-alanyl-D-glutamyl-meso-2,6-diaminopimeloyl-D-alanyl-D-alanine synthetase | D-Alanyl-D-alanine + ATP + UDP-N-acetylmuramoyl-L-alanyl-D-gamma-glutamyl-meso-2,6-diaminopimelate => ADP + H+ + phosphate + UDP-N-acetylmuramoyl-L-alanyl-D-glutamyl-meso-2,6-diaminopimeloyl-D-alanyl-D-alanine | cytosol | 6.3.2.15 | - | -
phospho-N-acetylmuramoyl-pentapeptide-transferase (meso-2,6-diaminopimelate) | Undecaprenyl phosphate + UDP-N-acetylmuramoyl-L-alanyl-D-glutamyl-meso-2,6-diaminopimeloyl-D-alanyl-D-alanine => Undecaprenyl-diphospho-N-acetylmuramoyl-L-alanyl-D-glutamyl-meso-2,6-diaminopimeloyl-D-alanyl-D-alanine + UMP | cytosol | 2.7.8.13 | SA55_RS20515 or WP_000964138.1 | -
UDP-N-acetylglucosamine-N-acetylmuramyl-(pentapeptide)pyrophosphoryl-undecaprenol N-acetylglucosamine transferase | UDP-N-acetyl-alpha-D-glucosamine(2-) + Undecaprenyl-diphospho-N-acetylmuramoyl-L-alanyl-D-glutamyl-meso-2,6-diaminopimeloyl-D-alanyl-D-alanine => H+ + Undecaprenyl-diphospho-N-acetylmuramoyl-(N-acetylglucosamine)-L-ala-D-glu-meso-2,6-diaminopimeloyl-D-ala-D-ala + UDP | cytosol | 2.4.1.227 | WP_000016613.1 or SA55_RS20500 | -
glutamine synthetase (uaagmda) | ATP + Ammonium + Undecaprenyl-diphospho-N-acetylmuramoyl-(N-acetylglucosamine)-L-ala-D-glu-meso-2,6-diaminopimeloyl-D-ala-D-ala => ADP + H+ + phosphate + Undecaprenyl-diphospho-N-acetylmuramoyl-(N-acetylglucosamine)-L-alanyl-D-glutaminyl-meso-2,6-diaminopimeloyl-D-alanyl-D-alanine | cytosol | 6.3.1.2 | SA55_RS23575 | -
Peptidoglycan subunit synthesis | Peptidoglycan polymer (n-1 subunits) + H+ + Undecaprenyl-diphospho-N-acetylmuramoyl-(N-acetylglucosamine)-L-ala-D-glu-meso-2,6-diaminopimeloyl-D-ala-D-ala => Peptidoglycan polymer (n subunits) + CO2 + Undecaprenyl diphosphate | cytosol | - | SA55_RS27545 or SA55_RS25645 | -
undecaprenyl-diphosphatase | H2O + Undecaprenyl diphosphate => H+ + phosphate + Undecaprenyl phosphate | cytosol | 3.6.1.27 | WP_001747665.1 or WP_001281933.1 or SA55_RS25970 | -
UDP-N-acetylglucosamine:undecaprenylphosphate N-acetylglucosamine -1-phosphate transferase | UDP-N-acetyl-alpha-D-glucosamine(2-) + Undecaprenyl phosphate => UMP + Undecaprenyl diphospho N-acetyl-glucosamine | cytosol | 2.7.8.33 | SA55_RS24890 | -
phospho-N-acetylmuramoyl-pentapeptide-transferase (gamma-glutamate) | UDP-N-acetylmuramoyl-L-alanyl-gamma-D-glutamyl-L-lysyl-D-alanyl-D-alanine + Undecaprenyl phosphate => Undecaprenyl-diphospho-N-acetylmuramoyl-L-alanyl-gamma-D-glutamyl-L-lysyl-D-alanyl-D-alanine + UMP | cytosol | 2.7.8.13 | WP_000964138.1 or SA55_RS20515 | -
UDP-N-acetylglucosamine-N-acetylmuramyl-(pentapeptide)pyrophosphoryl-undecaprenol N-acetylglucosamine transferase | Undecaprenyl-diphospho-N-acetylmuramoyl-L-alanyl-gamma-D-glutamyl-L-lysyl-D-alanyl-D-alanine + UDP-N-acetyl-alpha-D-glucosamine(2-) => H+ + Undecaprenyl-diphospho-N-acetylmuramoyl-(N-acetylglucosamine)-L-alanyl-gamma-D-glutamyl-L-lysyl-D-alanyl-D-alanine + UDP | cytosol | 2.4.1.227 | WP_000016613.1 or SA55_RS20500 | -
glutamine synthetase (uaaGgla) | ATP + Ammonium + Undecaprenyl-diphospho-N-acetylmuramoyl-(N-acetylglucosamine)-L-alanyl-gamma-D-glutamyl-L-lysyl-D-alanyl-D-alanine => ADP + H+ + phosphate + Undecaprenyl-diphospho-N-acetylmuramoyl-(N-acetylglucosamine)-L-alanyl-D-isoglutaminyl-L-lysyl-D-alanyl-D-alanine | cytosol | 6.3.1.2 | SA55_RS23575 | -
Undecaprenyl diphosphate synthase | Farnesyl diphosphate + 8 Isopentenyl diphosphate => 8 Diphosphate + Undecaprenyl diphosphate | cytosol | 2.5.1.31 | SA55_RS24405 | -
URFGTT | 2-Octaprenyl-6-methoxy-1,4-benzoquinone + S-Adenosyl-L-methionine => 2-Octaprenyl-3-methyl-6-methoxy-1,4-benzoquinone + S-Adenosyl-L-homocysteine + H+ | cytosol | 2.1.1.- | 1265663.3.3997_13.peg | -

Subsystem: Cell wall biosynthesis